AGORA2 Escherichia coli SMS 3 5: Transport, periplasmatic (part 4 of 6)
Organism: Escherichia coli SMS 3 5
1156 reactions.

577. Glycerol 3-phosphate diffusion extracellular to periplasm (GLYC3Ptex)
   Glycerol 3-phosphate [extracellular space] <=> Glycerol 3-phosphate [periplasm]

578. sn-Glycerol 3-phosphate transport via ABC system, periplasmatic (GLYC3Pabcpp), EC 3.6.3.20
   ATP [cytosol] + Glycerol 3-phosphate [periplasm] + H2O [cytosol] => ADP [cytosol] + Glycerol 3-phosphate [cytosol] + H+ [cytosol] + phosphate [cytosol]

579. glycerol-3-phosphate transport in via proton symport irreversible, periplasmatic (GLYC3Ptipp)
   Glycerol 3-phosphate [periplasm] + H+ [periplasm] => Glycerol 3-phosphate [cytosol] + H+ [cytosol]

580. glycolate diffusion extracellular to periplasm (GLYCLTtex)
   glycolate [extracellular space] <=> glycolate [periplasm]

581. glycolate transport via proton symport, reversible, periplasmatic (GLYCLTt2rpp)
   glycolate [periplasm] + H+ [periplasm] <=> glycolate [cytosol] + H+ [cytosol]

582. Gly-Cys diffusion extracellular to periplasm (GLYCYStex)
   Gly-Cys [extracellular space] <=> Gly-Cys [periplasm]

583. Gly-Cys ABC transporter, periplasmatic (GLYCYSabcpp)
   ATP [cytosol] + Gly-Cys [periplasm] + H2O [cytosol] => ADP [cytosol] + Gly-Cys [cytosol] + H+ [cytosol] + phosphate [cytosol]

584. Glycerol diffusion extracellular to periplasm (GLYCtex)
   Glycerol [extracellular space] <=> Glycerol [periplasm]

585. Glycerol Transport via Channel, periplasmatic (GLYCtpp)
   Glycerol [cytosol] <=> Glycerol [periplasm]

586. Glycyl-L-glutamine diffusion extracellular to periplasm (GLYGLNtex)
   Glycyl-L-glutamine [extracellular space] <=> Glycyl-L-glutamine [periplasm]

587. Glycyl-L-glutamine transport via ABC system, periplasmatic (GLYGLNabcpp)
   ATP [cytosol] + Glycyl-L-glutamine [periplasm] + H2O [cytosol] => ADP [cytosol] + Glycyl-L-glutamine [cytosol] + H+ [cytosol] + phosphate [cytosol]

588. Glycyl-L-glutamate diffusion extracellular to periplasm (GLYGLUtex)
   Glycyl-L-glutamate [extracellular space] <=> Glycyl-L-glutamate [periplasm]

589. Glycyl-L-glutamate transport via ABC system, periplasmatic (GLYGLUabcpp)
   ATP [cytosol] + Glycyl-L-glutamate [periplasm] + H2O [cytosol] => ADP [cytosol] + Glycyl-L-glutamate [cytosol] + H+ [cytosol] + phosphate [cytosol]

590. Glycylleucine diffusion extracellular to periplasm (GLYLEUtex)
   Glycylleucine [extracellular space] <=> Glycylleucine [periplasm]

591. Transport of Glycylleucine by the Apical Pept1 Amino Acid Transporters, periplasmatic (GLYLEUPEPT1tcpp)
   Glycylleucine [periplasm] + H+ [periplasm] => Glycylleucine [cytosol] + H+ [cytosol]

592. Glycyl-L-methionine diffusion extracellular to periplasm (GLYMETtex)
   Glycyl-L-methionine [extracellular space] <=> Glycyl-L-methionine [periplasm]

593. Glycyl-L-methionine transport via ABC system, periplasmatic (GLYMETabcpp)
   ATP [cytosol] + Glycyl-L-methionine [periplasm] + H2O [cytosol] => ADP [cytosol] + Glycyl-L-methionine [cytosol] + H+ [cytosol] + phosphate [cytosol]

594. Glycylphenylalanine diffusion extracellular to periplasm (GLYPHEtex)
   Glycylphenylalanine [extracellular space] <=> Glycylphenylalanine [periplasm]

595. Glycyl-L-phenylalanine transport via ABC system, periplasmatic (GLYPHEabcpp)
   ATP [cytosol] + Glycylphenylalanine [periplasm] + H2O [cytosol] => ADP [cytosol] + Glycylphenylalanine [cytosol] + H+ [cytosol] + phosphate [cytosol]

596. Glycylproline diffusion extracellular to periplasm (GLYPROtex)
   Glycylproline [extracellular space] <=> Glycylproline [periplasm]

597. Glycyl-L-proline transport via ABC system, periplasmatic (GLYPROabcpp)
   ATP [cytosol] + Glycylproline [periplasm] + H2O [cytosol] => ADP [cytosol] + Glycylproline [cytosol] + H+ [cytosol] + phosphate [cytosol]

598. Glycyl-L-tyrosine diffusion extracellular to periplasm (GLYTYRtex)
   Glycyl-L-tyrosine [extracellular space] <=> Glycyl-L-tyrosine [periplasm]

599. Glycyl-L-tyrosine transport via ABC system, periplasmatic (GLYTYRabcpp)
   ATP [cytosol] + Glycyl-L-tyrosine [periplasm] + H2O [cytosol] => ADP [cytosol] + Glycyl-L-tyrosine [cytosol] + H+ [cytosol] + phosphate [cytosol]

600. Glycine diffusion extracellular to periplasm (GLYtex)
   Glycine [extracellular space] <=> Glycine [periplasm]

601. Glycine Reversible Transport via Proton Symport, periplasmatic (GLYt2rpp)
   Glycine [periplasm] + H+ [periplasm] <=> Glycine [cytosol] + H+ [cytosol]

602. Gemfibrozil 1-O-Beta-Glucuronide diffusion extracellular to periplasm (GMFL_GLCtex)
   Gemfibrozil 1-O-Beta-Glucuronide [extracellular space] <=> Gemfibrozil 1-O-Beta-Glucuronide [periplasm]

603. Glucuronate transport in via proton symport Gemfibrozil 1-O-Beta-Glucuronide, periplasmatic (GMFL_GLCt2pp)
   Gemfibrozil 1-O-Beta-Glucuronide [periplasm] + H+ [periplasm] => Gemfibrozil 1-O-Beta-Glucuronide [cytosol] + H+ [cytosol]

604. M3 Glucuronide diffusion extracellular to periplasm (GMFL_MIII_GLCtex)
   M3 Glucuronide [extracellular space] <=> M3 Glucuronide [periplasm]

605. Glucuronate transport in via proton symport M3 Glucuronide, periplasmatic (GMFL_MIII_GLCt2pp)
   M3 Glucuronide [periplasm] + H+ [periplasm] => M3 Glucuronide [cytosol] + H+ [cytosol]

606. beta-glucuronidase reaction product export Gemfibrozil M3 (Benzoic Acid Metabolite), periplasmatic (GMFL_MIIItepp)
   Gemfibrozil M3 (Benzoic Acid Metabolite) [cytosol] => Gemfibrozil M3 (Benzoic Acid Metabolite) [periplasm]

607. Gemfibrozil M3 (Benzoic Acid Metabolite) diffusion extracellular to periplasm (GMFL_MIIItex)
   Gemfibrozil M3 (Benzoic Acid Metabolite) [extracellular space] <=> Gemfibrozil M3 (Benzoic Acid Metabolite) [periplasm]

608. M2 Glucuronide diffusion extracellular to periplasm (GMFL_MII_GLCtex)
   M2 Glucuronide [extracellular space] <=> M2 Glucuronide [periplasm]

609. Glucuronate transport in via proton symport M2 Glucuronide, periplasmatic (GMFL_MII_GLCt2pp)
   M2 Glucuronide [periplasm] + H+ [periplasm] => M2 Glucuronide [cytosol] + H+ [cytosol]

610. beta-glucuronidase reaction product export Gemfibrozil M2 (Benzyl Alcohol Metabolite), periplasmatic (GMFL_MIItepp)
   Gemfibrozil M2 (Benzyl Alcohol Metabolite) [cytosol] => Gemfibrozil M2 (Benzyl Alcohol Metabolite) [periplasm]

611. Gemfibrozil M2 (Benzyl Alcohol Metabolite) diffusion extracellular to periplasm (GMFL_MIItex)
   Gemfibrozil M2 (Benzyl Alcohol Metabolite) [extracellular space] <=> Gemfibrozil M2 (Benzyl Alcohol Metabolite) [periplasm]

612. M1 Glucuronide diffusion extracellular to periplasm (GMFL_MI_GLCtex)
   M1 Glucuronide [extracellular space] <=> M1 Glucuronide [periplasm]

613. Glucuronate transport in via proton symport M1 Glucuronide, periplasmatic (GMFL_MI_GLCt2pp)
   M1 Glucuronide [periplasm] + H+ [periplasm] => M1 Glucuronide [cytosol] + H+ [cytosol]

614. beta-glucuronidase reaction product export Gemfibrozil M1 (4-Ring Hydroxylated Metabolite), periplasmatic (GMFL_MItepp)
   Gemfibrozil M1 (4-Ring Hydroxylated Metabolite) [cytosol] => Gemfibrozil M1 (4-Ring Hydroxylated Metabolite) [periplasm]

615. Gemfibrozil M1 (4-Ring Hydroxylated Metabolite) diffusion extracellular to periplasm (GMFL_MItex)
   Gemfibrozil M1 (4-Ring Hydroxylated Metabolite) [extracellular space] <=> Gemfibrozil M1 (4-Ring Hydroxylated Metabolite) [periplasm]

616. beta-glucuronidase reaction product export Gemfibrozil, periplasmatic (GMFLtepp)
   Gemfibrozil [cytosol] => Gemfibrozil [periplasm]

617. Gemfibrozil diffusion extracellular to periplasm (GMFLtex)
   Gemfibrozil [extracellular space] <=> Gemfibrozil [periplasm]

618. Guanosine diffusion extracellular to periplasm (GSNtex)
   Guanosine [extracellular space] <=> Guanosine [periplasm]

619. Guanosine Transport in via Proton Symport Reversible, periplasmatic (GSNt2rpp)
   Guanosine [periplasm] + H+ [periplasm] <=> Guanosine [cytosol] + H+ [cytosol]

620. glucuronide-thiomethyl-acetaminophen conjugate diffusion extracellular to periplasm (GTACMPtex)
   glucuronide-thiomethyl-acetaminophen conjugate [extracellular space] <=> glucuronide-thiomethyl-acetaminophen conjugate [periplasm]

621. Glucuronate transport in via proton symport glucuronide-thiomethyl-acetaminophen conjugate, periplasmatic (GTACMPt2pp)
   glucuronide-thiomethyl-acetaminophen conjugate [periplasm] + H+ [periplasm] => glucuronide-thiomethyl-acetaminophen conjugate [cytosol] + H+ [cytosol]

622. Water diffusion extracellular to periplasm (H2Otex)
   H2O [extracellular space] <=> H2O [periplasm]

623. H2O Transport via Diffusion, periplasmatic (H2Otpp)
   H2O [periplasm] <=> H2O [cytosol]

624. Hydrogen sulfide diffusion extracellular to periplasm (H2Stex)
   Hydrogen sulfide [extracellular space] <=> Hydrogen sulfide [periplasm]

625. h2s transport (diffusion), periplasmatic (H2Stpp)
   Hydrogen sulfide [periplasm] <=> Hydrogen sulfide [cytosol]

626. hydrogen transport, periplasmatic (H2tdpp)
   Hydrogen [cytosol] <=> Hydrogen [periplasm]

627. Hydrogen diffusion extracellular to periplasm (H2tex)
   Hydrogen [extracellular space] <=> Hydrogen [periplasm]

628. Hexadecanoate (n-C16:0) diffusion extracellular to periplasm (HDCAtex)
   Hexadecanoate (n-C16:0) [extracellular space] <=> Hexadecanoate (n-C16:0) [periplasm]

629. Hexadecanoate transport via proton symport, periplasmatic (HDCAt2pp)
   H+ [periplasm] + Hexadecanoate (n-C16:0) [periplasm] => H+ [cytosol] + Hexadecanoate (n-C16:0) [cytosol]

630. hexanesulfonate diffusion extracellular to periplasm (HEXStex)
   hexanesulfonate [extracellular space] <=> hexanesulfonate [periplasm]

631. hexanesulfonate transport via ABC system, periplasmatic (HEXSabcpp)
   ATP [cytosol] + H2O [cytosol] + hexanesulfonate [periplasm] => ADP [cytosol] + H+ [cytosol] + hexanesulfonate [cytosol] + phosphate [cytosol]

632. Mercury (Hg+2) ABC transporter, periplasmatic (HG2abcpp)
   ATP [cytosol] + H2O [cytosol] + Hg2+ [cytosol] => ADP [cytosol] + H+ [cytosol] + Hg2+ [periplasm] + phosphate [cytosol]

633. Hg2+ diffusion extracellular to periplasm (HG2tex)
   Hg2+ [extracellular space] <=> Hg2+ [periplasm]

634. L-histidine diffusion extracellular to periplasm (HIS_Ltex)
   L-histidine [extracellular space] <=> L-histidine [periplasm]

635. Transport of L-Histidine by Y+ Transporter, periplasmatic (HISCAT1pp)
   L-histidine [cytosol] <=> L-histidine [periplasm]

636. L-histidine transport via ABC system, periplasmatic (HISabcpp), EC 3.6.3.21
   ATP [cytosol] + H2O [cytosol] + L-histidine [periplasm] => ADP [cytosol] + H+ [cytosol] + L-histidine [cytosol] + phosphate [cytosol]

637. L histidine transport in via proton symport, periplasmatic (HISt2pp)
   H+ [periplasm] + L-histidine [periplasm] => H+ [cytosol] + L-histidine [cytosol]

638. Hesperetin 3,7-Diglucuronide diffusion extracellular to periplasm (HST_37_DIGLCtex)
   Hesperetin 3,7-Diglucuronide [extracellular space] <=> Hesperetin 3,7-Diglucuronide [periplasm]

639. Glucuronate transport in via proton symport Hesperetin 3 7-Diglucuronide, periplasmatic (HST_37_DIGLCt2pp)
   H+ [periplasm] + Hesperetin 3,7-Diglucuronide [periplasm] => H+ [cytosol] + Hesperetin 3,7-Diglucuronide [cytosol]

640. Hesperetin 3-O-Glucuronide 7-Sulfate diffusion extracellular to periplasm (HST_3GLC_7Stex)
   Hesperetin 3-O-Glucuronide 7-Sulfate [extracellular space] <=> Hesperetin 3-O-Glucuronide 7-Sulfate [periplasm]

641. Glucuronate transport in via proton symport Hesperetin 3-O-Glucuronide 7-Sulfate, periplasmatic (HST_3GLC_7St2pp)
   H+ [periplasm] + Hesperetin 3-O-Glucuronide 7-Sulfate [periplasm] => H+ [cytosol] + Hesperetin 3-O-Glucuronide 7-Sulfate [cytosol]

642. Hesperetin 3-O-Glucuronide (Aglycone Of Hesperidin) diffusion extracellular to periplasm (HST_3_GLCtex)
   Hesperetin 3-O-Glucuronide (Aglycone Of Hesperidin) [extracellular space] <=> Hesperetin 3-O-Glucuronide (Aglycone Of Hesperidin) [periplasm]

643. Glucuronate transport in via proton symport Hesperetin 3-O-Glucuronide (Aglycone Of Hesperidin), periplasmatic (HST_3_GLCt2pp)
   H+ [periplasm] + Hesperetin 3-O-Glucuronide (Aglycone Of Hesperidin) [periplasm] => H+ [cytosol] + Hesperetin 3-O-Glucuronide (Aglycone Of Hesperidin) [cytosol]

644. beta-glucuronidase reaction product export Hesperetin 3-O-Glucuronide (Aglycone Of Hesperidin), periplasmatic (HST_3_GLCtepp)
   Hesperetin 3-O-Glucuronide (Aglycone Of Hesperidin) [cytosol] => Hesperetin 3-O-Glucuronide (Aglycone Of Hesperidin) [periplasm]

645. beta-glucuronidase reaction product export Hesperetin 3-O-Sulfate, periplasmatic (HST_3_Stepp)
   Hesperetin 3-O-Sulfate [cytosol] => Hesperetin 3-O-Sulfate [periplasm]

646. Hesperetin 3-O-Sulfate diffusion extracellular to periplasm (HST_3_Stex)
   Hesperetin 3-O-Sulfate [extracellular space] <=> Hesperetin 3-O-Sulfate [periplasm]

647. Hesperetin 7-O-Glucuronide 3-Sulfate diffusion extracellular to periplasm (HST_7GLC_3Stex)
   Hesperetin 7-O-Glucuronide 3-Sulfate [extracellular space] <=> Hesperetin 7-O-Glucuronide 3-Sulfate [periplasm]

648. Glucuronate transport in via proton symport Hesperetin 7-O-Glucuronide 3-Sulfate, periplasmatic (HST_7GLC_3St2pp)
   H+ [periplasm] + Hesperetin 7-O-Glucuronide 3-Sulfate [periplasm] => H+ [cytosol] + Hesperetin 7-O-Glucuronide 3-Sulfate [cytosol]

649. Hesperetin 7-O-Glucuronide (Aglycone Of Hesperidin) diffusion extracellular to periplasm (HST_7_GLCtex)
   Hesperetin 7-O-Glucuronide (Aglycone Of Hesperidin) [extracellular space] <=> Hesperetin 7-O-Glucuronide (Aglycone Of Hesperidin) [periplasm]

650. Glucuronate transport in via proton symport Hesperetin 7-O-Glucuronide (Aglycone Of Hesperidin), periplasmatic (HST_7_GLCt2pp)
   H+ [periplasm] + Hesperetin 7-O-Glucuronide (Aglycone Of Hesperidin) [periplasm] => H+ [cytosol] + Hesperetin 7-O-Glucuronide (Aglycone Of Hesperidin) [cytosol]

651. beta-glucuronidase reaction product export Hesperetin 7-O-Glucuronide (Aglycone Of Hesperidin), periplasmatic (HST_7_GLCtepp)
   Hesperetin 7-O-Glucuronide (Aglycone Of Hesperidin) [cytosol] => Hesperetin 7-O-Glucuronide (Aglycone Of Hesperidin) [periplasm]

652. beta-glucuronidase reaction product export Hesperetin 7-O-Sulfate, periplasmatic (HST_7_Stepp)
   Hesperetin 7-O-Sulfate [cytosol] => Hesperetin 7-O-Sulfate [periplasm]

653. Hesperetin 7-O-Sulfate diffusion extracellular to periplasm (HST_7_Stex)
   Hesperetin 7-O-Sulfate [extracellular space] <=> Hesperetin 7-O-Sulfate [periplasm]

654. beta-glucuronidase reaction product export Hesperetin, periplasmatic (HSTtepp)
   Hesperetin [cytosol] => Hesperetin [periplasm]

655. Hesperetin diffusion extracellular to periplasm (HSTtex)
   Hesperetin [extracellular space] <=> Hesperetin [periplasm]

656. Hypoxanthine diffusion extracellular to periplasm (HXANtex)
   Hypoxanthine [extracellular space] <=> Hypoxanthine [periplasm]

657. Hypoxanthine transport irreversible, periplasmatic (HYXNtipp)
   Hypoxanthine [periplasm] => Hypoxanthine [cytosol]

658. proton diffusion extracellular to periplasm (Htex)
   H+ [extracellular space] <=> H+ [periplasm]

659. ibuprofen acyl glucuronide diffusion extracellular to periplasm (IBUPGLUCtex)
   ibuprofen acyl glucuronide [extracellular space] <=> ibuprofen acyl glucuronide [periplasm]

660. Glucuronate transport in via proton symport ibuprofen acyl glucuronide, periplasmatic (IBUPGLUCt2pp)
   H+ [periplasm] + ibuprofen acyl glucuronide [periplasm] => H+ [cytosol] + ibuprofen acyl glucuronide [cytosol]

661. beta-glucuronidase reaction product export ibuprofen-S, periplasmatic (IBUP_Stepp)
   ibuprofen-S [cytosol] => ibuprofen-S [periplasm]

662. ibuprofen-S diffusion extracellular to periplasm (IBUP_Stex)
   ibuprofen-S [extracellular space] <=> ibuprofen-S [periplasm]

663. L-Idonate diffusion extracellular to periplasm (IDON_Ltex)
   L-Idonate [extracellular space] <=> L-Idonate [periplasm]

664. L-idonate transport via proton symport, reversible, periplasmatic (IDONt2rpp), EC 3.6.3
   H+ [periplasm] + L-Idonate [periplasm] <=> H+ [cytosol] + L-Idonate [cytosol]

665. L-isoleucine diffusion extracellular to periplasm (ILE_Ltex)
   L-isoleucine [extracellular space] <=> L-isoleucine [periplasm]

666. L-isoleucine transport via ABC system, periplasmatic (ILEabcpp)
   ATP [cytosol] + H2O [cytosol] + L-isoleucine [periplasm] => ADP [cytosol] + H+ [cytosol] + L-isoleucine [cytosol] + phosphate [cytosol]

667. L-isoleucine reversible transport via proton symport, periplasmatic (ILEt2rpp)
   H+ [periplasm] + L-isoleucine [periplasm] <=> H+ [cytosol] + L-isoleucine [cytosol]

668. Indomethacin Glucuronide diffusion extracellular to periplasm (IMN_GLCtex)
   Indomethacin Glucuronide [extracellular space] <=> Indomethacin Glucuronide [periplasm]

669. Glucuronate transport in via proton symport Indomethacin Glucuronide, periplasmatic (IMN_GLCt2pp)
   H+ [periplasm] + Indomethacin Glucuronide [periplasm] => H+ [cytosol] + Indomethacin Glucuronide [cytosol]

670. beta-glucuronidase reaction product export Indomethacin, periplasmatic (IMNtepp)
   Indomethacin [cytosol] => Indomethacin [periplasm]

671. Indomethacin diffusion extracellular to periplasm (IMNtex)
   Indomethacin [extracellular space] <=> Indomethacin [periplasm]

672. indole-3-acetate diffusion extracellular to periplasm (IND3ACtex)
   indole-3-acetate [extracellular space] <=> indole-3-acetate [periplasm]

673. Indole-3-acetate transport in via proton symport reversible, periplasmatic (IND3ACt2rpp)
   H+ [periplasm] + indole-3-acetate [periplasm] <=> H+ [cytosol] + indole-3-acetate [cytosol]

674. Indole diffusion extracellular to periplasm (INDOLEtex)
   Indole [extracellular space] <=> Indole [periplasm]

675. Indole transport via proton symport, reversible, periplasmatic (INDOLEt2rpp)
   H+ [periplasm] + Indole [periplasm] <=> H+ [cytosol] + Indole [cytosol]

676. Inosine diffusion extracellular to periplasm (INStex)
   Inosine [extracellular space] <=> Inosine [periplasm]

677. Inosine Transport in via Proton Symport, Reversible, periplasmatic (INSt2pp)
   H+ [periplasm] + Inosine [periplasm] <=> H+ [cytosol] + Inosine [cytosol]

678. Indanyl Glucuronide M1 diffusion extracellular to periplasm (INV_M1tex)
   Indanyl Glucuronide M1 [extracellular space] <=> Indanyl Glucuronide M1 [periplasm]

679. Glucuronate transport in via proton symport Indanyl Glucuronide M1, periplasmatic (INV_M1t2pp)
   H+ [periplasm] + Indanyl Glucuronide M1 [periplasm] => H+ [cytosol] + Indanyl Glucuronide M1 [cytosol]

680. beta-glucuronidase reaction product export Indinavir, periplasmatic (INVtepp)
   Indinavir [cytosol] => Indinavir [periplasm]

681. Indinavir diffusion extracellular to periplasm (INVtex)
   Indinavir [extracellular space] <=> Indinavir [periplasm]

682. Isethionic acid diffusion extracellular to periplasm (ISETACtex)
   Isethionic acid [extracellular space] <=> Isethionic acid [periplasm]

683. isethionate transport via ABC system, periplasmatic (ISETACabcpp)
   ATP [cytosol] + H2O [cytosol] + Isethionic acid [periplasm] => ADP [cytosol] + H+ [cytosol] + Isethionic acid [cytosol] + phosphate [cytosol]

684. Isoniazid diffusion extracellular to periplasm (ISNZDtex)
   Isoniazid [extracellular space] <=> Isoniazid [periplasm]

685. Isoniazid permease, periplasmatic (ISNZDppp)
   Isoniazid [periplasm] <=> Isoniazid [cytosol]

686. Isosorbide 5-Mononitrate 2-Beta-D-Glucuronide diffusion extracellular to periplasm (ISOSORBIDE_5MN_GLCtex)
   Isosorbide 5-Mononitrate 2-Beta-D-Glucuronide [extracellular space] <=> Isosorbide 5-Mononitrate 2-Beta-D-Glucuronide [periplasm]

687. Glucuronate transport in via proton symport Isosorbide 5-Mononitrate 2-Beta-D-Glucuronide, periplasmatic (ISOSORBIDE_5MN_GLCt2pp)
   H+ [periplasm] + Isosorbide 5-Mononitrate 2-Beta-D-Glucuronide [periplasm] => H+ [cytosol] + Isosorbide 5-Mononitrate 2-Beta-D-Glucuronide [cytosol]

688. beta-glucuronidase reaction product export Isosorbide 5-Mononitrate, periplasmatic (ISOSORBIDE_5MNtepp)
   Isosorbide 5-Mononitrate [cytosol] => Isosorbide 5-Mononitrate [periplasm]

689. Isosorbide 5-Mononitrate  diffusion extracellular to periplasm (ISOSORBIDE_5MNtex)
   Isosorbide 5-Mononitrate [extracellular space] <=> Isosorbide 5-Mononitrate [periplasm]

690. Ketoprofen Glucuronide diffusion extracellular to periplasm (KPROFEN_GLCtex)
   Ketoprofen Glucuronide [extracellular space] <=> Ketoprofen Glucuronide [periplasm]

691. Glucuronate transport in via proton symport Ketoprofen Glucuronide, periplasmatic (KPROFEN_GLCt2pp)
   H+ [periplasm] + Ketoprofen Glucuronide [periplasm] => H+ [cytosol] + Ketoprofen Glucuronide [cytosol]

692. beta-glucuronidase reaction product export Ketoprofen (2-(3-Benzoylphenyl)Propionic Acid), periplasmatic (KPROFENtepp)
   Ketoprofen (2-(3-Benzoylphenyl)Propionic Acid) [cytosol] => Ketoprofen (2-(3-Benzoylphenyl)Propionic Acid) [periplasm]

693. Ketoprofen (2-(3-Benzoylphenyl)Propionic Acid) diffusion extracellular to periplasm (KPROFENtex)
   Ketoprofen (2-(3-Benzoylphenyl)Propionic Acid) [extracellular space] <=> Ketoprofen (2-(3-Benzoylphenyl)Propionic Acid) [periplasm]

694. potassium diffusion extracellular to periplasm (Ktex)
   potassium [extracellular space] <=> potassium [periplasm]

695. potassium transport via uniport reversible (facilitated diffusion), periplasmatic (Kt1rpp)
   potassium [periplasm] <=> potassium [cytosol]

696. potassium proton antiporter irreversible, periplasmatic (Kt3pp)
   H+ [periplasm] + potassium [cytosol] => H+ [cytosol] + potassium [periplasm]

697. Lactulose diffusion extracellular to periplasm (LACTLtex)
   Lactulose [extracellular space] <=> Lactulose [periplasm]

698. Lactulose transport via proton symport, periplasmatic (LACTLtpp)
   H+ [periplasm] + Lactulose [periplasm] <=> H+ [cytosol] + Lactulose [cytosol]

699. D-lactate diffusion extracellular to periplasm (LAC_Dtex)
   D-lactate [extracellular space] <=> D-lactate [periplasm]

700. D-Lactate Transport via Proton Symport, periplasmatic (D_LACt2pp)
   H+ [periplasm] + D-lactate [periplasm] <=> H+ [cytosol] + D-lactate [cytosol]

701. L-lactate diffusion extracellular to periplasm (LAC_Ltex)
   L-lactate [extracellular space] <=> L-lactate [periplasm]

702. L-Lactate Reversible Transport via Proton Symport, periplasmatic (L_LACt2rpp)
   H+ [periplasm] + L-lactate [periplasm] <=> H+ [cytosol] + L-lactate [cytosol]

703. Lactose diffusion extracellular to periplasm (LCTStex)
   Lactose [extracellular space] <=> Lactose [periplasm]

704. lactose transport via ABC system (import), periplasmatic (LCTSabcpp)
   ATP [cytosol] + H2O [cytosol] + Lactose [periplasm] => ADP [cytosol] + H+ [cytosol] + Lactose [cytosol] + phosphate [cytosol]

705. Lactose transport via proton symport, periplasmatic (LCTStpp)
   H+ [periplasm] + Lactose [periplasm] <=> H+ [cytosol] + Lactose [cytosol]

706. L-cysteate(1-) diffusion extracellular to periplasm (LCYSTtex)
   L-cysteate(1-) [extracellular space] <=> L-cysteate(1-) [periplasm]

707. L-cysteate transport via ABC system, periplasmatic (LCYSTabcpp)
   L-cysteate(1-) [periplasm] + ATP [cytosol] + H2O [cytosol] => L-cysteate(1-) [cytosol] + ADP [cytosol] + H+ [cytosol] + phosphate [cytosol]

708. L-leucine diffusion extracellular to periplasm (LEU_Ltex)
   L-leucine [extracellular space] <=> L-leucine [periplasm]

709. L-leucine transport via ABC system, periplasmatic (LEUabcpp)
   ATP [cytosol] + H2O [cytosol] + L-leucine [periplasm] => ADP [cytosol] + H+ [cytosol] + L-leucine [cytosol] + phosphate [cytosol]

710. L-leucine reversible transport via proton symport, periplasmatic (LEUt2rpp)
   H+ [periplasm] + L-leucine [periplasm] <=> H+ [cytosol] + L-leucine [cytosol]

711. beta-glucuronidase reaction product export Losartan-E3174/ losartan-M6, periplasmatic (LST4EXPtepp)
   Losartan-E3174/ losartan-M6 [cytosol] => Losartan-E3174/ losartan-M6 [periplasm]

712. Losartan-E3174/ losartan-M6 diffusion extracellular to periplasm (LST4EXPtex)
   Losartan-E3174/ losartan-M6 [extracellular space] <=> Losartan-E3174/ losartan-M6 [periplasm]

713. Losartan-N1-glucuronide diffusion extracellular to periplasm (LSTN1GLUCtex)
   Losartan-N1-glucuronide [extracellular space] <=> Losartan-N1-glucuronide [periplasm]

714. Glucuronate transport in via proton symport Losartan-N1-glucuronide, periplasmatic (LSTN1GLUCt2pp)
   H+ [periplasm] + Losartan-N1-glucuronide [periplasm] => H+ [cytosol] + Losartan-N1-glucuronide [cytosol]

715. Losartan-M4 (glucuronide derivative) diffusion extracellular to periplasm (LSTNM4tex)
   Losartan-M4 (glucuronide derivative) [extracellular space] <=> Losartan-M4 (glucuronide derivative) [periplasm]

716. Glucuronate transport in via proton symport Losartan-M4 (glucuronide derivative), periplasmatic (LSTNM4t2pp)
   H+ [periplasm] + Losartan-M4 (glucuronide derivative) [periplasm] => H+ [cytosol] + Losartan-M4 (glucuronide derivative) [cytosol]

717. Losartan-N2-glucuronide / Losartan-M7 diffusion extracellular to periplasm (LSTNM7tex)
   Losartan-N2-glucuronide / Losartan-M7 [extracellular space] <=> Losartan-N2-glucuronide / Losartan-M7 [periplasm]

718. Glucuronate transport in via proton symport Losartan-N2-glucuronide / Losartan-M7, periplasmatic (LSTNM7t2pp)
   H+ [periplasm] + Losartan-N2-glucuronide / Losartan-M7 [periplasm] => H+ [cytosol] + Losartan-N2-glucuronide / Losartan-M7 [cytosol]

719. beta-glucuronidase reaction product export Losartan, periplasmatic (LSTNtepp)
   Losartan [cytosol] => Losartan [periplasm]

720. Losartan diffusion extracellular to periplasm (LSTNtex)
   Losartan [extracellular space] <=> Losartan [periplasm]

721. Maltohexaose diffusion extracellular to periplasm (MALTHXtex)
   Maltohexaose [extracellular space] <=> Maltohexaose [periplasm]

722. maltohexaose transport via ABC system, periplasmatic (MALTHXabcpp)
   ATP [cytosol] + H2O [cytosol] + Maltohexaose [periplasm] => ADP [cytosol] + H+ [cytosol] + Maltohexaose [cytosol] + phosphate [cytosol]

723. maltotriose diffusion extracellular to periplasm (MALTTRtex)
   maltotriose [extracellular space] <=> maltotriose [periplasm]

724. Maltotriose transport via ABC system, periplasmatic (MALTTRabcpp), EC 3.6.3
   ATP [cytosol] + H2O [cytosol] + maltotriose [periplasm] => ADP [cytosol] + H+ [cytosol] + maltotriose [cytosol] + phosphate [cytosol]

725. Maltose diffusion extracellular to periplasm (MALTtex)
   Maltose [extracellular space] <=> Maltose [periplasm]

726. maltose transport via ABC system, periplasmatic (MALTabcpp), EC 3.6.3.19
   ATP [cytosol] + H2O [cytosol] + Maltose [periplasm] => ADP [cytosol] + H+ [cytosol] + Maltose [cytosol] + phosphate [cytosol]

727. maltose transport via PEP:Pyr PTS, periplasmatic (MALTptspp)
   Maltose [periplasm] + Phosphoenolpyruvate [cytosol] => Maltose 6-phosphate [cytosol] + Pyruvate [cytosol]

728. (S)-malate(2-) diffusion extracellular to periplasm (MAL_Ltex)
   L-malate [extracellular space] <=> L-malate [periplasm]

729. na1[c]/malate symporter, periplasmatic (MALNAtpp)
   L-malate [periplasm] + Sodium [periplasm] <=> L-malate [cytosol] + Sodium [cytosol]

730. L-malate reversible transport via proton symport, periplasmatic (MALt2rpp)
   H+ [periplasm] + L-malate [periplasm] <=> H+ [cytosol] + L-malate [cytosol]

731. Malate transport via proton symport (2 H), periplasmatic (MALt2_2pp)
   2 H+ [periplasm] + L-malate [periplasm] => 2 H+ [cytosol] + L-malate [cytosol]

732. D-Mannose 6-phosphate diffusion extracellular to periplasm (MAN6Ptex)
   D-Mannose 6-phosphate [extracellular space] <=> D-Mannose 6-phosphate [periplasm]

733. Mannose-6-phosphate transport via phosphate antiport, periplasmatic (MAN6Pt6_2pp)
   D-Mannose 6-phosphate [periplasm] + 2 phosphate [cytosol] => D-Mannose 6-phosphate [cytosol] + 2 phosphate [periplasm]

734. mannotriose (beta-1,4) diffusion extracellular to periplasm (MANTRtex)
   mannotriose (beta-1,4) [extracellular space] <=> mannotriose (beta-1,4) [periplasm]

735. mannotriose transport via ABC transporter, periplasmatic (MANTRabcpp)
   ATP [cytosol] + H2O [cytosol] + mannotriose (beta-1,4) [periplasm] => ADP [cytosol] + H+ [cytosol] + mannotriose (beta-1,4) [cytosol] + phosphate [cytosol]

736. D-Mannose diffusion extracellular to periplasm (MANtex)
   D-Mannose [extracellular space] <=> D-Mannose [periplasm]

737. mannose transport via ABC transporter, periplasmatic (MANabcpp)
   ATP [cytosol] + H2O [cytosol] + D-Mannose [periplasm] => ADP [cytosol] + H+ [cytosol] + D-Mannose [cytosol] + phosphate [cytosol]

738. D-mannose transport via PEP:Pyr PTS, periplasmatic (MANptspp)
   D-Mannose [periplasm] + Phosphoenolpyruvate [cytosol] => D-Mannose 6-phosphate [cytosol] + Pyruvate [cytosol]

739. Midazolam-Glucuronide diffusion extracellular to periplasm (MDZGLCtex)
   Midazolam-Glucuronide [extracellular space] <=> Midazolam-Glucuronide [periplasm]

740. Glucuronate transport in via proton symport Midazolam-glucuronide, periplasmatic (MDZGLCt2pp)
   H+ [periplasm] + Midazolam-Glucuronide [periplasm] => H+ [cytosol] + Midazolam-Glucuronide [cytosol]

741. Midazolam Glucuronide diffusion extracellular to periplasm (MDZ_GLCtex)
   Midazolam Glucuronide [extracellular space] <=> Midazolam Glucuronide [periplasm]

742. Glucuronate transport in via proton symport Midazolam Glucuronide, periplasmatic (MDZ_GLCt2pp)
   H+ [periplasm] + Midazolam Glucuronide [periplasm] => H+ [cytosol] + Midazolam Glucuronide [cytosol]

743. beta-glucuronidase reaction product export Midazolam, periplasmatic (MDZtepp)
   Midazolam [cytosol] => Midazolam [periplasm]

744. Midazolam diffusion extracellular to periplasm (MDZtex)
   Midazolam [extracellular space] <=> Midazolam [periplasm]

745. Melibiose diffusion extracellular to periplasm (MELIBtex)
   Melibiose [extracellular space] <=> Melibiose [periplasm]

746. Melibiose transport in via symport, reversible, periplasmatic (MELIBt2rpp)
   H+ [periplasm] + Melibiose [periplasm] <=> H+ [cytosol] + Melibiose [cytosol]

747. methanol diffusion extracellular to periplasm (MEOHtex)
   methanol [extracellular space] <=> methanol [periplasm]

748. Methanol Diffusion, periplasmatic (MEOHt2pp)
   methanol [periplasm] <=> methanol [cytosol]

749. L-methionyl-L-alanine diffusion extracellular to periplasm (METALAtex)
   L-methionyl-L-alanine [extracellular space] <=> L-methionyl-L-alanine [periplasm]

750. L-methionyl-L-alanine transport via ABC system, periplasmatic (METALAabcpp)
   ATP [cytosol] + H2O [cytosol] + L-methionyl-L-alanine [periplasm] => ADP [cytosol] + H+ [cytosol] + L-methionyl-L-alanine [cytosol] + phosphate [cytosol]

751. L-methionine-R-sulfoxide diffusion extracellular to periplasm (METSOX_R_Ltex)
   L-methionine-R-sulfoxide [extracellular space] <=> L-methionine-R-sulfoxide [periplasm]

752. L-methionine R-oxide transport via ABC system, periplasmatic (METSOX2abcpp)
   ATP [cytosol] + H2O [cytosol] + L-methionine-R-sulfoxide [periplasm] => ADP [cytosol] + H+ [cytosol] + L-methionine-R-sulfoxide [cytosol] + phosphate [cytosol]

753. L-Methionine Sulfoxide diffusion extracellular to periplasm (METSOX_S_Ltex)
   L-Methionine Sulfoxide [extracellular space] <=> L-Methionine Sulfoxide [periplasm]

754. L-methionine S-oxide transport via ABC system, periplasmatic (METSOX1abcpp)
   ATP [cytosol] + H2O [cytosol] + L-Methionine Sulfoxide [periplasm] => ADP [cytosol] + H+ [cytosol] + L-Methionine Sulfoxide [cytosol] + phosphate [cytosol]

755. D-Methionine diffusion extracellular to periplasm (MET_Dtex)
   D-Methionine [extracellular space] <=> D-Methionine [periplasm]

756. D-methionine transport via ABC system, periplasmatic (METDabcpp)
   ATP [cytosol] + H2O [cytosol] + D-Methionine [periplasm] => ADP [cytosol] + H+ [cytosol] + D-Methionine [cytosol] + phosphate [cytosol]

757. L-methionine diffusion extracellular to periplasm (MET_Ltex)
   L-methionine [extracellular space] <=> L-methionine [periplasm]

758. L-methionine transport via ABC system, periplasmatic (METabcpp)
   ATP [cytosol] + H2O [cytosol] + L-methionine [periplasm] => ADP [cytosol] + H+ [cytosol] + L-methionine [cytosol] + phosphate [cytosol]

759. magnesium diffusion extracellular to periplasm (MG2tex)
   magnesium [extracellular space] <=> magnesium [periplasm]

760. magnesium transport via ABC system, periplasmatic (MG2abcpp)
   ATP [cytosol] + H2O [cytosol] + magnesium [periplasm] => ADP [cytosol] + H+ [cytosol] + magnesium [cytosol] + phosphate [cytosol]

761. magnesium transport in/out via permease (no H+), periplasmatic (MGt5pp)
   magnesium [cytosol] <=> magnesium [periplasm]

762. Misonidazole Glucuronide diffusion extracellular to periplasm (MISO_GLCtex)
   Misonidazole Glucuronide [extracellular space] <=> Misonidazole Glucuronide [periplasm]

763. Glucuronate transport in via proton symport Misonidazole Glucuronide, periplasmatic (MISO_GLCt2pp)
   H+ [periplasm] + Misonidazole Glucuronide [periplasm] => H+ [cytosol] + Misonidazole Glucuronide [cytosol]

764. beta-glucuronidase reaction product export Misonidazole, periplasmatic (MISOtepp)
   Misonidazole [cytosol] => Misonidazole [periplasm]

765. Misonidazole diffusion extracellular to periplasm (MISOtex)
   Misonidazole [extracellular space] <=> Misonidazole [periplasm]

766. Menaquinone Secretion/ Uptake (Menaquinone 8), periplasmatic (MK8tpp)
   Menaquinone 8 [cytosol] <=> Menaquinone 8 [periplasm]

767. Menaquinone 8 diffusion extracellular to periplasm (MQN8tex)
   Menaquinone 8 [extracellular space] <=> Menaquinone 8 [periplasm]

768. Mn2+ diffusion extracellular to periplasm (MN2tex)
   Mn2+ [extracellular space] <=> Mn2+ [periplasm]

769. manganese transport via ABC system, periplasmatic (MNabcpp)
   ATP [cytosol] + H2O [cytosol] + Mn2+ [periplasm] => ADP [cytosol] + H+ [cytosol] + Mn2+ [cytosol] + phosphate [cytosol]

770. manganese transport in via proton symport, periplasmatic (MNt2pp)
   H+ [periplasm] + Mn2+ [periplasm] => H+ [cytosol] + Mn2+ [cytosol]

771. D-Mannitol diffusion extracellular to periplasm (MNLtex)
   D-Mannitol [extracellular space] <=> D-Mannitol [periplasm]

772. mannitol transport via PEP:Pyr PTS, periplasmatic (MNLptspp)
   D-Mannitol [periplasm] + Phosphoenolpyruvate [cytosol] => D-Mannitol 1-phosphate [cytosol] + Pyruvate [cytosol]

773. 3-(n-Morpholino)Propanesulfonic Acid diffusion extracellular to periplasm (MOPStex)
   3-(n-Morpholino)Propanesulfonic Acid [extracellular space] <=> 3-(n-Morpholino)Propanesulfonic Acid [periplasm]